One subsystem of Path2Models BMID000000140714, a genome-scale metabolic model of Pseudomonas syringae pv. syringae (strain B728a): 1 reaction and 5 genes.
The model assigns no subsystems; reactions are grouped by the KEGG pathway of their KEGG reaction, so a group may be only a fragment of its pathway. Arrows are two-way because the pipeline did not curate directions.

1. dTDPglucose 4,6-hydro-lyase, EC 4.2.1.46
   H2O + dTDP-4-dehydro-6-deoxy-alpha-D-glucose <=> dTDP-alpha-D-glucose  (intracellular)
   Genes: Psyr_0926 or Psyr_4935 or MetaCyc_GJ94_944_MONOMER or MetaCyc_GJ94_5012_MONOMER or MetaCyc_GJ94_5194_MONOMER

Subsystem: Biosynthesis of vancomycin group antibiotics